Galactose metabolism in Ammonifex degensii KC4
Subsystem of KBase model GCF_000024605.1, a genome-scale metabolic model of Ammonifex degensii KC4. It holds 3 reactions and 5 genes.
The model file names no subsystems; reactions are grouped by the subsystem or pathway that their identifiers have in BiGG, VMH, KEGG or MetaCyc, so a group may be only a fragment of its pathway.

1. ATP:D-tagatose-6-phosphate 1-phosphotransferase (rxn02314_c0), EC 2.7.1.11, 2.7.1.144, 2.7.1.56
   ATP + D-Tagatose 6-phosphate ⇌ ADP + H+ + D-Tagatose 1,6-biphosphate  (cytosol)
   Genes: ADEG_RS02220 and ADEG_RS06235
   KEGG R03236

2. UDPglucose 4-epimerase (rxn00214_c0), EC 5.1.3.2
   UDP-glucose ⇌ UDP-galactose  (cytosol)
   Genes: ADEG_RS09950 and ADEG_RS08450
   KEGG R00291

3. UTP:alpha-D-galactose-1-phosphate uridylyltransferase (rxn00355_c0), EC 2.7.7.10
   UTP + D-Galactose 1-phosphate ⇌ PPi + UDP-galactose  (cytosol)
   Genes: ADEG_RS02275
   KEGG R00502